# Biosynthesis of secondary metabolites - Stenotrophomonas oahuensis (part 2 of 3)
KEGG pathway sou01110
Organism: Stenotrophomonas oahuensis (Prokaryotes > Bacteria > other Gammaproteobacteria > Stenotrophomonas)
The steps and any description are KEGG's general ones. This genome's genes are matched to them by orthology.

Ubiquinone biosynthesis, prokaryotes, chorismate (+ polyprenyl-PP) => ubiquinol (module M00117, partly present):
5. 2-Polyprenyl-6-hydroxyphenol <=> 2-Polyprenyl-6-methoxyphenol. 2-Polyprenyl-6-hydroxyphenol + S-Adenosyl-L-methionine <=> 2-Polyprenyl-6-methoxyphenol + S-Adenosyl-L-homocysteine (R08769, EC 2.1.1.222). Catalysed by 2-polyprenyl-6-hydroxyphenyl methylase / 3-demethylubiquinone-9 3-methyltransferase: ubiG (PDM29_00130).
6. 2-Polyprenyl-6-methoxyphenol <=> 2-Methoxy-6-all-trans-polyprenyl-1,4-benzoquinol. 2-Polyprenyl-6-methoxyphenol + Oxygen <=> 2-Methoxy-6-all-trans-polyprenyl-1,4-benzoquinol + H2O (R12658, EC 1.14.13.-). Catalysed by 2-octaprenyl-6-methoxyphenol hydroxylase: ubiH (PDM29_11145).
7. 2-Methoxy-6-all-trans-polyprenyl-1,4-benzoquinol <=> 5-Methoxy-2-methyl-3-(all-trans-polyprenyl)benzene-1,4-diol. S-Adenosyl-L-methionine + 2-Methoxy-6-all-trans-polyprenyl-1,4-benzoquinol <=> S-Adenosyl-L-homocysteine + 5-Methoxy-2-methyl-3-(all-trans-polyprenyl)benzene-1,4-diol (R09737, EC 2.1.1.201). Catalysed by demethylmenaquinone methyltransferase / 2-methoxy-6-polyprenyl-1,4-benzoquinol methylase: ubiE (PDM29_04140).
8. 5-Methoxy-2-methyl-3-(all-trans-polyprenyl)benzene-1,4-diol <=> 3-Demethylubiquinol. 5-Methoxy-2-methyl-3-(all-trans-polyprenyl)benzene-1,4-diol + Reduced acceptor + Oxygen <=> 3-Demethylubiquinol + Acceptor + H2O (R12067, EC 1.14.99.60). Catalysed by 3-demethoxyubiquinol 3-hydroxylase: PDM29_11150; 3-demethoxyubiquinol 3-hydroxylase: coq7 (PDM29_05380).
9. 3-Demethylubiquinol <=> Ubiquinol. S-Adenosyl-L-methionine + 3-Demethylubiquinol <=> S-Adenosyl-L-homocysteine + Ubiquinol (R12657, EC 2.1.1.64). Catalysed by 2-polyprenyl-6-hydroxyphenyl methylase / 3-demethylubiquinone-9 3-methyltransferase: ubiG.

Ornithine-ammonia cycle (module M00978, partly present):
1. Ammonia <=> L-Glutamine. ATP + L-Glutamate + Ammonia <=> ADP + Orthophosphate + L-Glutamine (R00253, EC 6.3.1.2). Catalysed by glutamine synthetase: glnA (PDM29_07785), PDM29_14280.
2. L-Glutamine <=> Carbamoyl phosphate. 2 ATP + L-Glutamine + HCO3- + H2O <=> 2 ADP + Orthophosphate + L-Glutamate + Carbamoyl phosphate (R00575, EC 6.3.5.5). Catalysed by carbamoyl-phosphate synthase large subunit: carB (PDM29_16190); carbamoyl-phosphate synthase small subunit: carA (PDM29_16185).
3. Carbamoyl phosphate <=> L-Citrulline. Reaction R01398. No gene is listed for this step.
4. L-Citrulline <=> N-(L-Arginino)succinate. ATP + L-Citrulline + L-Aspartate <=> AMP + Diphosphate + N-(L-Arginino)succinate (R01954, EC 6.3.4.5). Catalysed by argininosuccinate synthase: PDM29_00070.
5. N-(L-Arginino)succinate <=> L-Arginine. N-(L-Arginino)succinate <=> Fumarate + L-Arginine (R01086, EC 4.3.2.1). Catalysed by argininosuccinate lyase: argH (PDM29_00050).
6. L-Arginine <=> CO2 + Ammonia. Reaction R13308. No gene is listed for this step.

C10-C20 isoprenoid biosynthesis, bacteria (module M00364, partly present):
1. Dimethylallyl diphosphate + Isopentenyl diphosphate <=> Geranyl diphosphate. Dimethylallyl diphosphate + Isopentenyl diphosphate <=> Diphosphate + Geranyl diphosphate (R01658, EC 2.5.1.1). Catalysed by farnesyl diphosphate synthase: PDM29_01230.
2. Geranyl diphosphate + Isopentenyl diphosphate <=> trans,trans-Farnesyl diphosphate. Geranyl diphosphate + Isopentenyl diphosphate <=> Diphosphate + trans,trans-Farnesyl diphosphate (R02003, EC 2.5.1.10). Catalysed by farnesyl diphosphate synthase: PDM29_01230.
3. trans,trans-Farnesyl diphosphate + Isopentenyl diphosphate <=> Geranylgeranyl diphosphate. Reaction R02061. No gene is listed for this step.

Further reactions:
- 3-Oxo-OPC8-CoA <=> OPC6-CoA. OPC6-CoA + Acetyl-CoA <=> CoA + 3-Oxo-OPC8-CoA (R07891, EC 2.3.1.16). Catalysed by acetyl-CoA acyltransferase: PDM29_15595.
- 3-Oxo-OPC6-CoA <=> OPC4-CoA. OPC4-CoA + Acetyl-CoA <=> CoA + 3-Oxo-OPC6-CoA (R07895, EC 2.3.1.16). Catalysed by acetyl-CoA acyltransferase: PDM29_15595.
- 3-Oxo-OPC4-CoA <=> (+)-7-Isojasmonic acid CoA. (+)-7-Isojasmonic acid CoA + Acetyl-CoA <=> CoA + 3-Oxo-OPC4-CoA (R07899, EC 2.3.1.16). Catalysed by acetyl-CoA acyltransferase: PDM29_15595.
- Acetyl-CoA <=> Acetoacetyl-CoA. 2 Acetyl-CoA <=> CoA + Acetoacetyl-CoA (R00238, EC 2.3.1.16, 2.3.1.9). Catalysed by acetyl-CoA C-acetyltransferase: PDM29_01645, PDM29_07960; acetyl-CoA acyltransferase: PDM29_15595.
- Chorismate <=> Isochorismate (R01717, EC 5.4.4.2). Catalysed by isochorismate synthase: PDM29_18420.
- 1,4-Dihydroxy-2-naphthoyl-CoA <=> 1,4-Dihydroxy-2-naphthoate. 1,4-Dihydroxy-2-naphthoyl-CoA + H2O <=> 1,4-Dihydroxy-2-naphthoate + CoA (R07262, EC 3.1.2.28). Catalysed by 1,4-dihydroxy-2-naphthoyl-CoA hydrolase: PDM29_07750.
- 2-Phosphoglycolate <=> Glycolate. 2-Phosphoglycolate + H2O <=> Glycolate + Orthophosphate (R01334, EC 3.1.3.18). Catalysed by phosphoglycolate phosphatase: PDM29_02990, gph (PDM29_10095).
- Hydrogen peroxide <=> Oxygen. 2 Hydrogen peroxide <=> Oxygen + 2 H2O (R00009, EC 1.11.1.6). Catalysed by catalase: PDM29_01920, PDM29_08915.
- Glycine <=> L-Serine. 5,10-Methylenetetrahydrofolate + Glycine + H2O <=> Tetrahydrofolate + L-Serine (R00945, EC 2.1.2.1). Catalysed by glycine hydroxymethyltransferase: PDM29_10640.
- Hydroxypyruvate <=> D-Glycerate. D-Glycerate + NAD+ <=> Hydroxypyruvate + NADH + H+ (R01388, EC 1.1.1.81). Catalysed by glyoxylate/hydroxypyruvate/2-ketogluconate reductase: PDM29_01015.
- Hydroxypyruvate <=> D-Glycerate. D-Glycerate + NADP+ <=> Hydroxypyruvate + NADPH + H+ (R01392, EC 1.1.1.79, 1.1.1.81). Catalysed by glyoxylate/hydroxypyruvate/2-ketogluconate reductase: PDM29_01015.
- D-Glycerate <=> 3-Phospho-D-glycerate. ATP + D-Glycerate <=> ADP + 3-Phospho-D-glycerate (R01514, EC 2.7.1.31). Catalysed by D-glycerate 3-kinase: PDM29_02050.
- Glycine <=> Ammonia. Glycine + Tetrahydrofolate + NAD+ <=> 5,10-Methylenetetrahydrofolate + Ammonia + CO2 + NADH + H+ (R01221, EC 1.4.1.27). Catalysed by glycine cleavage system P protein (glycine dehydrogenase): gcvP (PDM29_01895); dihydrolipoyl dehydrogenase: lpdA (PDM29_04430), lpdA (PDM29_20280); glycine cleavage system T protein (aminomethyltransferase): gcvT (PDM29_02245); glycine cleavage system H protein: gcvH (PDM29_02240).
- Demethylmenaquinol <=> Menaquinol. Demethylmenaquinol + S-Adenosyl-L-methionine <=> Menaquinol + S-Adenosyl-L-homocysteine (R09736, EC 2.1.1.163). Catalysed by demethylmenaquinone methyltransferase / 2-methoxy-6-polyprenyl-1,4-benzoquinol methylase: ubiE.
- D-Fructose 6-phosphate <=> D-Mannose 6-phosphate. D-Mannose 6-phosphate <=> D-Fructose 6-phosphate (R00772, EC 5.3.1.8). Catalysed by mannose-1-phosphate guanylyltransferase / mannose-6-phosphate isomerase: PDM29_10300.
- D-Mannose 6-phosphate <=> D-Mannose 1-phosphate (R01818, EC 5.4.2.8). Catalysed by phosphomannomutase / phosphoglucomutase: PDM29_09085, PDM29_10305.
- D-Mannose 1-phosphate <=> GDP-mannose. GTP + D-Mannose 1-phosphate <=> Diphosphate + GDP-mannose (R00885, EC 2.7.7.13). Catalysed by mannose-1-phosphate guanylyltransferase / mannose-6-phosphate isomerase: PDM29_10300.
- L-Galactose <=> L-Galactono-1,4-lactone. L-Galactose + NAD+ <=> L-Galactono-1,4-lactone + NADH + H+ (R07675, EC 1.1.1.122). Catalysed by D-threo-aldose 1-dehydrogenase: PDM29_19990.
- Uroporphyrinogen III <=> Precorrin 2. 2 S-Adenosyl-L-methionine + Uroporphyrinogen III <=> 2 S-Adenosyl-L-homocysteine + Precorrin 2 (R03194, EC 2.1.1.107). Catalysed by uroporphyrin-III C-methyltransferase: PDM29_07970.
- Anthraniloyl-CoA <=> 2-Methylquinolin-4-ol. Anthraniloyl-CoA + 2 Malonyl-CoA <=> 2-Methylquinolin-4-ol + 3 CO2 + 3 CoA (R12049, EC 2.3.1.-). Catalysed by acyl carrier protein: PDM29_01395, PDM29_06455, PDM29_06460, acpP (PDM29_12100).
- Indoleglycerol phosphate <=> Indole. Indoleglycerol phosphate <=> Indole + D-Glyceraldehyde 3-phosphate (R02340, EC 4.2.1.20). Catalysed by tryptophan synthase alpha chain: trpA; tryptophan synthase beta chain: trpB.
- L-Methionine <=> S-Adenosyl-L-methionine. Orthophosphate + Diphosphate + S-Adenosyl-L-methionine <=> ATP + L-Methionine + H2O (R00177, EC 2.5.1.6). Catalysed by S-adenosylmethionine synthetase: metK (PDM29_10905).
- L-Tryptophan <=> 7-Chloro-L-tryptophan. L-Tryptophan + FADH2 + Cl- + Oxygen + H+ <=> 7-Chloro-L-tryptophan + FAD + 2 H2O (R09570, EC 1.14.19.9). Catalysed by tryptophan 7-halogenase: PDM29_17915.
- Prephenate <=> L-Arogenate. Oxaloacetate + L-Arogenate <=> L-Aspartate + Prephenate (R01731, EC 2.6.1.57). Catalysed by aromatic-amino-acid transaminase: PDM29_07295.
- L-Arogenate <=> L-Phenylalanine. L-Arogenate <=> L-Phenylalanine + H2O + CO2 (R00691, EC 4.2.1.51). Catalysed by chorismate mutase / prephenate dehydratase: pheA.
- O-Acetyl-L-serine + Hydrogen sulfide <=> L-Cysteine. O-Acetyl-L-serine + Hydrogen sulfide <=> L-Cysteine + Acetate (R00897, EC 2.5.1.47). Catalysed by cysteine synthase: cysK (PDM29_02965), PDM29_04285.
- L-Glutamate + L-Cysteine => gamma-L-Glutamyl-L-cysteine. ATP + L-Glutamate + L-Cysteine <=> ADP + Orthophosphate + gamma-L-Glutamyl-L-cysteine (R00894, EC 6.3.2.2). Catalysed by glutamate---cysteine ligase: PDM29_03855.
- L-Histidine => Hercynine. L-Histidine + 3 S-Adenosyl-L-methionine + H+ <=> Hercynine + 3 S-Adenosyl-L-homocysteine (R01169, EC 2.1.1.44). Catalysed by L-histidine Nalpha-methyltransferase: egtD (PDM29_06950).
- trans,trans-Farnesyl diphosphate <=> di-trans,poly-cis-Undecaprenyl diphosphate. trans,trans-Farnesyl diphosphate + 8 Isopentenyl diphosphate <=> di-trans,poly-cis-Undecaprenyl diphosphate + 8 Diphosphate (R06447, EC 2.5.1.31). Catalysed by undecaprenyl diphosphate synthase: uppS (PDM29_13875).
- trans,trans-Farnesyl diphosphate <=> all-trans-Octaprenyl diphosphate. trans,trans-Farnesyl diphosphate + 5 Isopentenyl diphosphate <=> all-trans-Octaprenyl diphosphate + 5 Diphosphate (R09248, EC 2.5.1.90). Catalysed by octaprenyl-diphosphate synthase: PDM29_12665.
- Acyl-carrier protein + Malonyl-CoA <=> Malonyl-[acyl-carrier protein]. Malonyl-CoA + Acyl-carrier protein <=> CoA + Malonyl-[acyl-carrier protein] (R01626, EC 2.3.1.39). Catalysed by [acyl-carrier-protein] S-malonyltransferase: fabD (PDM29_12090), mdcH (PDM29_12975).
- Acetyl-CoA <=> Malonyl-CoA. ATP + Acetyl-CoA + HCO3- <=> ADP + Orthophosphate + Malonyl-CoA (R00742, EC 6.4.1.2). Catalysed by acetyl-CoA carboxylase, biotin carboxylase subunit: accC (PDM29_05010); acetyl-CoA carboxylase carboxyl transferase subunit alpha: PDM29_13820; acetyl-CoA carboxylase carboxyl transferase subunit beta: accD (PDM29_00950); acetyl-CoA carboxylase biotin carboxyl carrier protein: accB (PDM29_05005).
- Acetate <=> Acetyl-CoA. ATP + Acetate + CoA <=> AMP + Diphosphate + Acetyl-CoA (R00235, EC 6.2.1.1). Catalysed by acetyl-CoA synthetase: acs (PDM29_06700).
- Propanoyl-CoA + Acetyl-CoA <=> 2-Methylacetoacetyl-CoA. Propanoyl-CoA + Acetyl-CoA <=> CoA + 2-Methylacetoacetyl-CoA (R00927, EC 2.3.1.16). Catalysed by acetyl-CoA acyltransferase: PDM29_15595.
- cis-beta-D-Glucosyl-2-hydroxycinnamate <=> cis-2-Hydroxycinnamate. cis-beta-D-Glucosyl-2-hydroxycinnamate + H2O <=> cis-2-Hydroxycinnamate + D-Glucose (R04998, EC 3.2.1.21). Catalysed by beta-glucosidase: PDM29_05175, PDM29_07895, PDM29_09345, PDM29_17875, PDM29_17900, PDM29_18895.
- Malonyl-CoA <=> Dodecanoyl-[acyl-carrier protein]. Malonyl-CoA + Acetyl-CoA <=> Dodecanoyl-[acyl-carrier protein] (R11671). Catalysed by 3-oxoacyl-[acyl-carrier protein] reductase: PDM29_05920, fabG (PDM29_06390), fabG (PDM29_12095), PDM29_15870; [acyl-carrier-protein] S-malonyltransferase: fabD, mdcH.
- Pyruvate <=> Phosphoenolpyruvate. ATP + Pyruvate + H2O <=> AMP + Phosphoenolpyruvate + Orthophosphate (R00199, EC 2.7.9.2). Catalysed by pyruvate, water dikinase: ppsA (PDM29_19495).
- Pyruvate <=> Phosphoenolpyruvate. ATP + Pyruvate <=> ADP + Phosphoenolpyruvate (R00200, EC 2.7.1.40). Catalysed by pyruvate kinase: pyk (PDM29_02985).
- Pyruvate <=> Acetyl-CoA. Pyruvate + CoA + NAD+ <=> Acetyl-CoA + CO2 + NADH + H+ (R00209, EC 1.2.1.104). Catalysed by pyruvate dehydrogenase E1 component: aceE (PDM29_09495); dihydrolipoyl dehydrogenase: lpdA; pyruvate dehydrogenase E2 component (dihydrolipoyllysine-residue acetyltransferase): aceF (PDM29_04440).
- Sinapyl alcohol <=> Syringyl lignin (R03919, EC 1.11.1.21). Catalysed by catalase-peroxidase: katG (PDM29_13455).
- L-Tyrosine <=> 3-(4-Hydroxyphenyl)pyruvate. L-Tyrosine + 2-Oxoglutarate <=> 3-(4-Hydroxyphenyl)pyruvate + L-Glutamate (R00734, EC 2.6.1.57, 2.6.1.9). Catalysed by histidinol-phosphate aminotransferase: hisC, PDM29_20030; aromatic-amino-acid transaminase: PDM29_07295.
- Coniferyl alcohol <=> Guaiacyl lignin (R02596, EC 1.11.1.21). Catalysed by catalase-peroxidase: katG.
- 4-Coumaryl alcohol <=> p-Hydroxyphenyl lignin (R04007, EC 1.11.1.21). Catalysed by catalase-peroxidase: katG.
- Dimethylallyl diphosphate <=> tRNA containing 6-isopentenyladenosine. Dimethylallyl diphosphate + tRNA adenine <=> Diphosphate + tRNA containing 6-isopentenyladenosine (R01122, EC 2.5.1.75). Catalysed by tRNA dimethylallyltransferase: miaA (PDM29_14835).
- Dimethylallyl diphosphate <=> 1-Hydroxy-2-methyl-2-butenyl 4-diphosphate. Dimethylallyl diphosphate + 2 Oxidized ferredoxin + H2O <=> 1-Hydroxy-2-methyl-2-butenyl 4-diphosphate + 2 Reduced ferredoxin + 2 H+ (R08210, EC 1.17.7.4). Catalysed by 4-hydroxy-3-methylbut-2-en-1-yl diphosphate reductase: ispH.
- Menaquinone <=> Menaquinol. Menaquinone + H+ + NADH <=> Menaquinol + NAD+ (R02964, EC 1.6.5.2). Catalysed by NAD(P)H dehydrogenase (quinone): wrbA (PDM29_11320).
- Isochorismate <=> (2S,3S)-2,3-Dihydro-2,3-dihydroxybenzoate. Isochorismate + H2O <=> (2S,3S)-2,3-Dihydro-2,3-dihydroxybenzoate + Pyruvate (R03037, EC 3.3.2.1). Catalysed by bifunctional isochorismate lyase / aryl carrier protein: PDM29_18410.
- (2S,3S)-2,3-Dihydro-2,3-dihydroxybenzoate <=> 2,3-Dihydroxybenzoate. (2S,3S)-2,3-Dihydro-2,3-dihydroxybenzoate + NAD+ <=> 2,3-Dihydroxybenzoate + NADH + H+ (R01505, EC 1.3.1.28). Catalysed by 2,3-dihydro-2,3-dihydroxybenzoate dehydrogenase: PDM29_18395.
- 2,3-Dihydroxybenzoate <=> Enterochelin. 6 ATP + 3 2,3-Dihydroxybenzoate + 3 L-Serine <=> Enterochelin + 6 AMP + 6 Diphosphate (R07644, EC 6.3.2.14). Catalysed by bifunctional isochorismate lyase / aryl carrier protein: PDM29_18410; 2,3-dihydroxybenzoate---[aryl-carrier protein] ligase: PDM29_18415; L-serine---[L-seryl-carrier protein] ligase: PDM29_18400.
- Phylloquinol <=> Phylloquinone. Phylloquinone + NADH + H+ <=> Phylloquinol + NAD+ (R03816, EC 1.6.5.2). Catalysed by NAD(P)H dehydrogenase (quinone): wrbA.
- L-Valine <=> 3-Methyl-2-oxobutanoic acid. L-Valine + Pyruvate <=> 3-Methyl-2-oxobutanoic acid + L-Alanine (R01215, EC 2.6.1.66). Catalysed by alanine-synthesizing transaminase: PDM29_03665.
- L-Valine <=> 3-Methyl-2-oxobutanoic acid. L-Valine + H2O + NAD+ <=> 3-Methyl-2-oxobutanoic acid + Ammonia + NADH + H+ (R01434, EC 1.4.1.9). Catalysed by leucine dehydrogenase: PDM29_01630.
- L-Isoleucine <=> (S)-3-Methyl-2-oxopentanoic acid. L-Isoleucine + NAD+ + H2O <=> (S)-3-Methyl-2-oxopentanoic acid + Ammonia + NADH + H+ (R02196, EC 1.4.1.9). Catalysed by leucine dehydrogenase: PDM29_01630.
- 2-Oxoglutarate <=> Succinyl-CoA. 2-Oxoglutarate + CoA + NAD+ <=> Succinyl-CoA + CO2 + NADH + H+ (R08549, EC 1.2.1.105). Catalysed by 2-oxoglutarate dehydrogenase E1 component: PDM29_20270; dihydrolipoyl dehydrogenase: lpdA; 2-oxoglutarate dehydrogenase E2 component (dihydrolipoamide succinyltransferase): sucB (PDM29_20275).
- L-Glutamate <=> 2-Oxoglutarate. 2 L-Glutamate + NADP+ <=> L-Glutamine + 2-Oxoglutarate + NADPH + H+ (R00114, EC 1.4.1.13). Catalysed by glutamate synthase (NADPH) large chain: gltB (PDM29_07595); glutamate synthase (NADPH) small chain: PDM29_07590.
- L-Glutamate <=> L-Glutamyl 5-phosphate. ATP + L-Glutamate <=> ADP + L-Glutamyl 5-phosphate (R00239, EC 2.7.2.11). Catalysed by glutamate 5-kinase: proB (PDM29_00040).
- L-Glutamate <=> N-Acetyl-L-glutamate. Acetyl-CoA + L-Glutamate <=> CoA + N-Acetyl-L-glutamate (R00259, EC 2.3.1.1). Catalysed by bifunctional N-acetylglutamate synthase/kinase: PDM29_00060.
- N-Acetyl-L-glutamate <=> N-Acetyl-L-glutamate 5-phosphate. ATP + N-Acetyl-L-glutamate <=> ADP + N-Acetyl-L-glutamate 5-phosphate (R02649, EC 2.7.2.8). Catalysed by bifunctional N-acetylglutamate synthase/kinase: PDM29_00060.
- Uroporphyrinogen I <=> Coproporphyrinogen I. Uroporphyrinogen I <=> Coproporphyrinogen I + 4 CO2 (R04972, EC 4.1.1.37). Catalysed by uroporphyrinogen decarboxylase: hemE.
- Heme <=> Heme O. Heme + H2O + trans,trans-Farnesyl diphosphate <=> Heme O + Diphosphate (R07411, EC 2.5.1.141). Catalysed by heme o synthase: cyoE (PDM29_09285).
- Heme O <=> Heme A. Heme O + H2O + 2 Acceptor <=> Heme A + 2 Reduced acceptor (R07412, EC 1.17.99.9). Catalysed by heme a synthase: PDM29_09280.
- Heme <=> Biliverdin-IX-delta. Heme + 3 Reduced acceptor + 3 Oxygen <=> Biliverdin-IX-delta + CO + Fe2+ + 3 Acceptor + 3 H2O (R11816, EC 1.14.99.58). Catalysed by heme oxygenase (biliverdin-IX-beta and delta-forming): PDM29_03380.
- 3-Phospho-D-glycerate <=> 3-Phospho-D-glyceroyl phosphate. ATP + 3-Phospho-D-glycerate <=> ADP + 3-Phospho-D-glyceroyl phosphate (R01512, EC 2.7.2.3). Catalysed by phosphoglycerate kinase: PDM29_02995.
- 3-Phospho-D-glycerate <=> 3-Phosphonooxypyruvate. 3-Phospho-D-glycerate + NAD+ <=> 3-Phosphonooxypyruvate + NADH + H+ (R01513, EC 1.1.1.95). Catalysed by D-3-phosphoglycerate dehydrogenase / 2-oxoglutarate reductase: serA (PDM29_16115).
- L-Serine <=> Pyruvate. L-Serine <=> Pyruvate + Ammonia (R00220, EC 4.3.1.17, 4.3.1.19). Catalysed by L-serine dehydratase: PDM29_02120; threonine dehydratase: PDM29_03480, PDM29_05935.
- O-Phospho-L-serine <=> 3-Phosphonooxypyruvate. O-Phospho-L-serine + 2-Oxoglutarate <=> 3-Phosphonooxypyruvate + L-Glutamate (R04173, EC 2.6.1.52). Catalysed by phosphoserine aminotransferase: serC (PDM29_19855).
- L-Serine <=> L-Cysteine. L-Serine + Hydrogen sulfide <=> L-Cysteine + H2O (R00891, EC 4.2.1.22). Catalysed by cystathionine beta-synthase: PDM29_10230.
- L-Serine <=> L-Cystathionine. L-Serine + L-Homocysteine <=> L-Cystathionine + H2O (R01290, EC 4.2.1.22). Catalysed by cystathionine beta-synthase: PDM29_10230.
- L-Cystathionine <=> L-Cysteine. L-Cystathionine + H2O <=> L-Cysteine + Ammonia + 2-Oxobutanoate (R01001, EC 4.4.1.1). Catalysed by cystathionine gamma-lyase: PDM29_10235.
- L-Homocysteine <=> L-Methionine. 5-Methyltetrahydrofolate + L-Homocysteine <=> Tetrahydrofolate + L-Methionine (R00946, EC 2.1.1.13). Catalysed by 5-methyltetrahydrofolate--homocysteine methyltransferase: PDM29_20175, metH (PDM29_20180).
- 2-(2'-Methylthio)ethylmalic acid <=> 3-(2'-Methylthio)ethylmalic acid (R08620, EC 4.2.1.170). Catalysed by 3-isopropylmalate/(R)-2-methylmalate dehydratase large subunit: leuC.
- 2-Oxo-5-methylthiopentanoic acid <=> Homomethionine. 2-Oxo-5-methylthiopentanoic acid + L-Amino acid <=> Homomethionine + 2-Oxo acid (R08622, EC 2.6.1.-). Catalysed by branched-chain amino acid aminotransferase: PDM29_11300.
- L-Homocysteine <=> L-Methionine. 5-Methyltetrahydropteroyltri-L-glutamate + L-Homocysteine <=> Tetrahydropteroyltri-L-glutamate + L-Methionine (R04405, EC 2.1.1.14). Catalysed by 5-methyltetrahydropteroyltriglutamate--homocysteine methyltransferase: metE (PDM29_08620), PDM29_17745.
- 2-Phospho-D-glycerate <=> Phosphoenolpyruvate. 2-Phospho-D-glycerate <=> Phosphoenolpyruvate + H2O (R00658, EC 4.2.1.11). Catalysed by enolase 1/2/3: eno (PDM29_14750).
- 2-Phospho-D-glycerate <=> 3-Phospho-D-glycerate (R01518, EC 5.4.2.11). Catalysed by 2,3-bisphosphoglycerate-dependent phosphoglycerate mutase: gpmA (PDM29_13565).
- Ammonia <=> L-Glutamine. L-Glutamine + H2O <=> L-Glutamate + Ammonia (R00256, EC 6.3.5.5). Catalysed by carbamoyl-phosphate synthase large subunit: carB; carbamoyl-phosphate synthase small subunit: carA.
- L-Proline <=> (S)-1-Pyrroline-5-carboxylate. L-Proline + NAD+ <=> (S)-1-Pyrroline-5-carboxylate + NADH + H+ (R01248, EC 1.5.1.2). Catalysed by pyrroline-5-carboxylate reductase: proC (PDM29_12270).
- L-Proline <=> (S)-1-Pyrroline-5-carboxylate. L-Proline + NADP+ <=> (S)-1-Pyrroline-5-carboxylate + NADPH + H+ (R01251, EC 1.5.1.2). Catalysed by pyrroline-5-carboxylate reductase: proC.
- L-Proline <=> (S)-1-Pyrroline-5-carboxylate. L-Proline + Quinone <=> (S)-1-Pyrroline-5-carboxylate + Hydroquinone (R01253, EC 1.5.5.2). Catalysed by RHH-type transcriptional regulator, proline utilization regulon repressor / proline dehydrogenase / delta 1-pyrroline-5-carboxylate dehydrogenase: putA (PDM29_09235).
- ATP + Glycerol <=> ADP + sn-Glycerol 3-phosphate (R00847, EC 2.7.1.30). Catalysed by glycerol kinase: glpK (PDM29_04460).
- Links 1-Acylglycerol and Glycerol. 1-Acylglycerol + H2O <=> Glycerol + Fatty acid (R01351, EC 3.1.1.23). Catalysed by acylglycerol lipase: PDM29_08220.
- Phosphatidate <=> CDP-diacylglycerol. CDP-diacylglycerol + H2O <=> CMP + Phosphatidate (R01797, EC 3.6.1.26). Catalysed by CDP-diacylglycerol pyrophosphatase: PDM29_18855.
- CDP-diacylglycerol <=> Phosphatidylserine. CDP-diacylglycerol + L-Serine <=> CMP + Phosphatidylserine (R01800, EC 2.7.8.8). Catalysed by CDP-diacylglycerol---serine O-phosphatidyltransferase: pssA (PDM29_10435), PDM29_19475.
- Phosphatidylserine <=> Phosphatidylethanolamine. Phosphatidylserine <=> Phosphatidylethanolamine + CO2 (R02055, EC 4.1.1.65). Catalysed by phosphatidylserine decarboxylase: asd (PDM29_01035).
- Phosphatidate <=> CDP-diacylglycerol. CTP + Phosphatidate <=> Diphosphate + CDP-diacylglycerol (R01799, EC 2.7.7.41). Catalysed by phosphatidate cytidylyltransferase: PDM29_05050, PDM29_13870.
- Phosphatidylcholine <=> 1,2-Diacyl-sn-glycerol. Phosphatidylcholine + H2O <=> 1,2-Diacyl-sn-glycerol + Choline phosphate (R01312, EC 3.1.4.3). Catalysed by phospholipase C: PDM29_08285.
- 1,2-Diacyl-sn-glycerol <=> Phosphatidate. ATP + 1,2-Diacyl-sn-glycerol <=> ADP + Phosphatidate (R02240, EC 2.7.1.107). Catalysed by diacylglycerol kinase (ATP): PDM29_11035.
- Phosphatidylcholine <=> (9Z,12Z,15Z)-Octadecatrienoic acid. Phosphatidylcholine + H2O <=> 1-Acyl-sn-glycero-3-phosphocholine + (9Z,12Z,15Z)-Octadecatrienoic acid (R07859, EC 3.1.1.4). Catalysed by phospholipase A1/A2: PDM29_20345.
- Phosphatidylcholine <=> (9Z,12Z,15Z)-Octadecatrienoic acid. Phosphatidylcholine + H2O <=> 2-Acyl-sn-glycero-3-phosphocholine + (9Z,12Z,15Z)-Octadecatrienoic acid (R07860, EC 3.1.1.32). Catalysed by phospholipase A1/A2: PDM29_20345; cGAMP-activated phospholipase: PDM29_17200.
- Phosphatidylethanolamine <=> 1,2-Diacyl-sn-glycerol. Phosphatidylethanolamine + H2O <=> 1,2-Diacyl-sn-glycerol + Ethanolamine phosphate (R02052, EC 3.1.4.3). Catalysed by phospholipase C: PDM29_08285.
- ADP <=> ATP. ATP + NDP <=> ADP + Nucleoside triphosphate (R00331, EC 2.7.4.6). Catalysed by nucleoside-diphosphate kinase: ndk (PDM29_15610).
- L-Glutamate 5-semialdehyde <=> L-Glutamyl 5-phosphate. L-Glutamate 5-semialdehyde + Orthophosphate + NADP+ <=> L-Glutamyl 5-phosphate + NADPH + H+ (R03313, EC 1.2.1.41). Catalysed by glutamate-5-semialdehyde dehydrogenase: PDM29_00035.
- N-Acetyl-L-glutamate 5-semialdehyde <=> N-Acetyl-L-glutamate 5-phosphate. N-Acetyl-L-glutamate 5-semialdehyde + Orthophosphate + NADP+ <=> N-Acetyl-L-glutamate 5-phosphate + NADPH + H+ (R03443, EC 1.2.1.38). Catalysed by N-acetyl-gamma-glutamyl-phosphate reductase: argC (PDM29_00055).
- S-Adenosylmethioninamine + Putrescine <=> Spermidine. S-Adenosylmethioninamine + Putrescine <=> 5'-Methylthioadenosine + Spermidine (R01920, EC 2.5.1.16). Catalysed by spermidine synthase: speE (PDM29_05670).
- sn-Glycerol 3-phosphate <=> Glycerone phosphate. sn-Glycerol 3-phosphate + NAD+ <=> Glycerone phosphate + NADH + H+ (R00842, EC 1.1.1.94). Catalysed by glycerol-3-phosphate dehydrogenase (NAD(P)+): PDM29_08000.
- sn-Glycerol 3-phosphate <=> Glycerone phosphate. sn-Glycerol 3-phosphate + NADP+ <=> Glycerone phosphate + NADPH + H+ (R00844, EC 1.1.1.94). Catalysed by glycerol-3-phosphate dehydrogenase (NAD(P)+): PDM29_08000.
